EMBL GEMs Campylobacter lari RM2100 RM2100 ATCC BAA 1060D: Citric Acid Cycle
Organism: Campylobacter lari RM2100 RM2100 ATCC BAA 1060D
3 reactions and 2 genes.
The model file names no subsystems; reactions are grouped by the subsystem or pathway that their identifiers have in BiGG, VMH, KEGG or MetaCyc, so a group may be only a fragment of its pathway.

- FADH2 + Fumarate => FAD + Succinate in the cytosol. FRD (EC 1.3.5.1), no gene assigned.
- Fumarate + H2O <=> L-Malate in the cytosol. Fumarase (EC 4.2.1.2), encoded by WP_012661165.1.
- L-Malate + NAD+ <=> H+ + NADH + Oxaloacetate in the cytosol. Malate dehydrogenase (EC 1.1.1.37), encoded by WP_012661528.1.

Genes: WP_012661165.1, WP_012661528.1